AGORA2 Aeromonas hydrophila ML09 119: Bile acid metabolism
Organism: Aeromonas hydrophila ML09 119
3 reactions and 2 genes.

1. Glycodeoxycholate hydrolysis by bile salt hydrolase (EC 3.5.1.24), periplasmatic
   Glycodeoxycholic Acid + Water => deoxycholic acid + Glycine + proton  (periplasm)

2. rxn03289
   3alpha,7alpha,12alpha,24-Tetrahydroxy-5beta-cholestanoyl-CoA + Nicotinamide adenine dinucleotide <=> 3alpha,7alpha,12alpha-trihydroxy-24-oxo-5beta-cholestan-26-oyl-CoA(4-) + proton + Nicotinamide adenine dinucleotide - reduced  (cytosol)
   Genes: AHML_RS12260 or AHML_RS00770

3. Taurodeoxycholate hydrolysis by bile salt hydrolase (EC 3.5.1.24), periplasmatic
   Water + Taurodeoxycholic acid => deoxycholic acid + Taurine  (periplasm)

Genes: AHML_RS12260, AHML_RS00770